NeL1_transposed_filled_constrained (YahyaFarooqi/AntiGEM): Histidine metabolism
Organism: Bacillus subtilis subsp. subtilis str. 168
6 reactions and 6 genes.
The model file names no subsystems; reactions are grouped by the subsystem or pathway that their identifiers have in BiGG, VMH, KEGG or MetaCyc, so a group may be only a fragment of its pathway.

reaction | equation | compartment | EC | gene rule | PMID
HISTP: Histidinol-phosphatase | H2O + L-Histidinol phosphate => L-Histidinol + Phosphate | cytosol | 3.1.3.15 | hisK | -
HISTD: Histidinol dehydrogenase | H2O + L-Histidinol + 2 NAD+ => 3 H+ + L-Histidine + 2 NADH | cytosol | 1.1.1.23 | hisD | -
PRMICI: 1-(5-phosphoribosyl)-5-[(5-phosphoribosylamino)methylideneamino)imidazole-4-carboxamide isomerase | 1-(5-Phosphoribosyl)-5-[(5-phosphoribosylamino)methylideneamino]imidazole-4-carboxamide <=> 5-[(5-phospho-1-deoxyribulos-1-ylamino)methylideneamino]-1-(5-phosphoribosyl)imidazole-4-carboxamide | cytosol | 5.3.1.16 | hisA | -
PRPPS: Phosphoribosylpyrophosphate synthetase | ATP + Alpha-D-Ribose 5-phosphate <=> AMP + H+ + 5-Phospho-alpha-D-ribose 1-diphosphate | cytosol | 2.7.6.1 | prs | -
ATPPRT: ATP phosphoribosyltransferase | ATP + 5-Phospho-alpha-D-ribose 1-diphosphate <=> Diphosphate + 1-(5-Phosphoribosyl)-ATP | cytosol | 2.4.2.17 | hisG | -
PRATPP: Phosphoribosyl-ATP pyrophosphatase | H2O + 1-(5-Phosphoribosyl)-ATP => H+ + Diphosphate + 1-(5-Phosphoribosyl)-AMP | cytosol | 3.6.1.31 | hisIE | -